ecoli_k12_genome (kshitijtandon/fisabio-gapseq-workshop): hydrogen to fumarate electron transfer
Organism: an organism or community that the file does not name
6 reactions and 6 genes.

1. fumarate reductase, EC 1.3.5.1
   Fumarate + Menaquinol 8 -> Succinate + Menaquinone 8  (cytosol)
   Genes: (NP_415251.1 or NP_415252.1 or NP_418578.1) and NP_418575.1 and NP_418576.1

2. fumarate reductase complex (i.e. FRD, involved in anaerobic respiration, repressed in aerobic respiration), EC 1.3.5.1
   Succinate + Ubiquinone-8 -> Fumarate + Ubiquinol-8  (cytosol)
   Genes: (NP_415251.1 or NP_415252.1 or NP_417069.1 or NP_418578.1) and NP_418575.1 and NP_418576.1

3. fumarate reductase, EC 1.3.5.1
   Fumarate + 2-Demethylmenaquinol 8 -> Succinate + 2-Demethylmenaquinone 8  (cytosol)
   Genes: (NP_415251.1 or NP_415252.1 or NP_418578.1) and NP_418575.1 and NP_418576.1

4. Succinic dehydrogenase, EC 1.3.5.1
   Succinate + Ubiquinone-6 -> Fumarate + Ubiquinol-6  (cytosol)
   Genes: (NP_415251.1 or NP_415252.1 or NP_417069.1 or NP_418578.1) and NP_418575.1 and NP_418576.1

5. succinate dehydrogenase (menaquinol 7:0 proton), EC 1.3.5.1
   Fumarate [cytosol] + mql7 [extracellular space] <-> Succinate [cytosol] + Menaquinone 7 [extracellular space]
   Genes: (NP_415251.1 or NP_415252.1 or NP_418578.1) and NP_418575.1 and NP_418576.1

6. succinate dehydrogenase (methylmenaquinol 7: 0proton), EC 1.3.5.1
   Fumarate [cytosol] + methymenaquinol 7 [extracellular space] -> Succinate [cytosol] + methylmenaquinone 7 [extracellular space]
   Genes: (NP_415251.1 or NP_415252.1 or NP_418578.1) and NP_418575.1 and NP_418576.1